EMBL GEMs Nitrospira cf moscoviensis SBR1015: Fatty Acid Degradation
Organism: Nitrospira cf moscoviensis SBR1015
3 reactions and 2 genes.
The model file names no subsystems; reactions are grouped by the subsystem or pathway that their identifiers have in BiGG, VMH, KEGG or MetaCyc, so a group may be only a fragment of its pathway.

1. Acyl-CoA dehydrogenase (butanoyl-CoA) (ACOAD1), EC 1.3.99.2
   Crotonoyl-CoA + H+ + NADH => Butanoyl-CoA + NAD+  (cytosol)
   Genes: WP_087473472.1

2. Acyl-CoA dehydrogenase (hexanoyl-CoA) (ACOAD2), EC 1.3.1.44
   H+ + Trans-Hex-2-enoyl-CoA + NADH => Hexanoyl-CoA (n-C6:0CoA) + NAD+  (cytosol)
   Genes: WP_087473472.1

3. Fatty acid  CoA ligase  tetradecanoate (FACOAL140)
   ATP + CoA + Tetradecanoate (n-C14:0) => AMP + Diphosphate + Tetradecanoyl-CoA (n-C14:0CoA)  (cytosol)
   Genes: WP_087473475.1

Genes: WP_087473472.1, WP_087473475.1